Pathway: Fatty acid metabolism - Acetobacter ghanensis
KEGG pathway aghn01212
Organism: Acetobacter ghanensis (Prokaryotes > Bacteria > Alphaproteobacteria > Acetobacter)
Genes are placed on KEGG's reference pathway by orthology. The organism may not use every step.
Only part of this genome's gene assignments is listed here.
Class: Pathway map

Reactions
  Acetyl-[acyl-carrier protein] + Malonyl-[acyl-carrier protein] => Acetoacetyl-[acp]. Acetyl-[acyl-carrier protein] + Malonyl-[acyl-carrier protein] <=> Acetoacetyl-[acp] + CO2 + Acyl-carrier protein (R04355, EC 2.3.1.179). Catalysed by 3-oxoacyl-[acyl-carrier-protein] synthase II: fabF (AGA_1656).
  Butyryl-[acp] + Malonyl-[acyl-carrier protein] => 3-Oxohexanoyl-[acp]. Butyryl-[acp] + Malonyl-[acyl-carrier protein] <=> 3-Oxohexanoyl-[acp] + CO2 + Acyl-carrier protein (R04952, EC 2.3.1.179). Catalysed by 3-oxoacyl-[acyl-carrier-protein] synthase II: fabF.
  Hexanoyl-[acp] + Malonyl-[acyl-carrier protein] => 3-Oxooctanoyl-[acp]. Hexanoyl-[acp] + Malonyl-[acyl-carrier protein] <=> 3-Oxooctanoyl-[acp] + CO2 + Acyl-carrier protein (R04957, EC 2.3.1.179). Catalysed by 3-oxoacyl-[acyl-carrier-protein] synthase II: fabF.
  Octanoyl-[acp] + Malonyl-[acyl-carrier protein] => 3-Oxodecanoyl-[acp]. Octanoyl-[acp] + Malonyl-[acyl-carrier protein] <=> 3-Oxodecanoyl-[acp] + CO2 + Acyl-carrier protein (R04960, EC 2.3.1.179). Catalysed by 3-oxoacyl-[acyl-carrier-protein] synthase II: fabF.
  Decanoyl-[acp] + Malonyl-[acyl-carrier protein] => 3-Oxododecanoyl-[acp]. Decanoyl-[acp] + Malonyl-[acyl-carrier protein] <=> 3-Oxododecanoyl-[acp] + CO2 + Acyl-carrier protein (R04963, EC 2.3.1.179). Catalysed by 3-oxoacyl-[acyl-carrier-protein] synthase II: fabF.
  Dodecanoyl-[acyl-carrier protein] + Malonyl-[acyl-carrier protein] => 3-Oxotetradecanoyl-[acp]. Dodecanoyl-[acyl-carrier protein] + Malonyl-[acyl-carrier protein] <=> 3-Oxotetradecanoyl-[acp] + CO2 + Acyl-carrier protein (R04726, EC 2.3.1.179). Catalysed by 3-oxoacyl-[acyl-carrier-protein] synthase II: fabF.
  Tetradecanoyl-[acp] + Malonyl-[acyl-carrier protein] => 3-Oxohexadecanoyl-[acp]. Tetradecanoyl-[acp] + Malonyl-[acyl-carrier protein] <=> 3-Oxohexadecanoyl-[acp] + CO2 + Acyl-carrier protein (R04968, EC 2.3.1.179). Catalysed by 3-oxoacyl-[acyl-carrier-protein] synthase II: fabF.
  Acetyl-CoA => Malonyl-CoA. ATP + Acetyl-CoA + HCO3- <=> ADP + Orthophosphate + Malonyl-CoA (R00742, EC 6.4.1.2). Catalysed by acetyl-CoA carboxylase, biotin carboxylase subunit: accC (AGA_296).
  Hexadecanoyl-[acp] => 3-Oxostearoyl-[acp]. Hexadecanoyl-[acp] + Malonyl-[acyl-carrier protein] <=> 3-Oxostearoyl-[acp] + Acyl-carrier protein + CO2 (R07762, EC 2.3.1.179). Catalysed by 3-oxoacyl-[acyl-carrier-protein] synthase II: fabF.
